One subsystem of Path2Models BMID000000141770, a genome-scale metabolic model of Thermobispora bispora (strain ATCC 19993 / DSM 43833 / CBS 139.67 / JCM 10125 / NBRC 14880 / R51): 1 reaction and 3 genes.
The model assigns no subsystems; reactions are grouped by the KEGG pathway of their KEGG reaction, so a group may be only a fragment of its pathway. Arrows are two-way because the pipeline did not curate directions.

1. Acetyl-CoA:carbon-dioxide ligase (ADP-forming), EC 6.4.1.2
   H(+) + malonyl-CoA(5-) + ADP + phosphate <=> acetyl-CoA(4-) + ATP + bicarbonate  (intracellular)
   Genes: Tbis_2222 or Tbis_0691 or Tbis_2153
   KEGG R00742

Subsystem: Aflatoxin biosynthesis